Ubiquinone and other terpenoid-quinone biosynthesis in Rhizobium leguminosarum bv viciae WSM1481
Subsystem of AGORA2 Rhizobium leguminosarum bv viciae WSM1481, a genome-scale metabolic model of Rhizobium leguminosarum bv viciae WSM1481, version 2.01. It holds 17 reactions and 9 genes.

1. oxidoreductase (2OMMBOX), EC 1.14.13.-
   2-Octaprenyl-3-methyl-6-methoxy-1,4-benzoquinone + NADPH + O2 -> H2O + NADP+ + 2-Octaprenyl-3-methyl-5-hydroxy-6-methoxy-1,4-benzoquinone  (cytosol)
   Genes: RLEG19_RS0104340

2. 3-demethylubiquinone-9 3-o-methyltransferase (DMQMT2), EC 2.1.1.64
   S-Adenosyl-L-methionine + 2-Octaprenyl-3-methyl-5-hydroxy-6-methoxy-1,4-benzoquinone <-> S-Adenosyl-L-homocysteine + Ubiquinone-8  (cytosol)
   Genes: RLEG19_RS0111240

3. S-adenosylmethione:2-demthylmenaquinone methyltransferase (menaquinone 7), reversed (AMMQT7rev), EC 2.1.1.163
   S-Adenosyl-L-homocysteine + H+ + Menaquinone 7 -> 2-Demethylmenaquinone 7 + S-Adenosyl-L-methionine  (cytosol)

4. 1,4-dihydroxy-2-naphthoate polyprenyltransferase (DHNAOT7), EC 2.5.1.74
   2-Demethylmenaquinone 7 + CO2 + NADH + Diphosphate -> 1,4-Dihydroxy-2-naphthoate + all-trans-Heptaprenyl diphosphate + NAD+  (cytosol)

5. 1,4-dihydroxy-2-naphthoate octaprenyltransferase (DHNAOT4), EC 2.5.1.74
   1,4-Dihydroxy-2-naphthoate + H+ + all-trans-Octaprenyl diphosphate -> 2-Demethylmenaquinol 8 + CO2 + Diphosphate  (cytosol)

6. S-adenosylmethione:2-demthylmenaquinole methyltransferase (menaquinone 8) (AMMQLT8), EC 2.1.1.163
   2-Demethylmenaquinol 8 + S-Adenosyl-L-methionine -> S-Adenosyl-L-homocysteine + H+ + Menaquinol 8  (cytosol)

7. 3-Dimethylubiquinonol 3-methyltransferase (DMQMT), EC 2.1.1.64
   2-Octaprenyl-3-methyl-5-hydroxy-6-methoxy-1,4-benzoquinol + S-Adenosyl-L-methionine -> S-Adenosyl-L-homocysteine + H+ + Ubiquinol-8  (cytosol)

8. 2-octaprenyl-6-hydroxyphenol methylase (OHPHM), EC 2.1.1.222, 2.1.1.64
   2-Octaprenyl-6-hydroxyphenol + S-Adenosyl-L-methionine -> 2-Octaprenyl-6-methoxyphenol + S-Adenosyl-L-homocysteine + H+  (cytosol)
   Genes: RLEG19_RS0111240

9. 2-octaprenyl-6-methoxyphenol hydroxylase (2OMPHH), EC 1.14.13.-
   2-Octaprenyl-6-methoxyphenol + O2 -> 2-Octaprenyl-6-methoxy-1,4-benzoquinone + H2O  (cytosol)
   Genes: RLEG19_RS0112905 or RLEG19_RS0100545

10. 2-octaprenyl-6-methoxyphenol hydroxylase (anaerobic) (OMPHHX3), EC 1.14.13.-
   2-Octaprenyl-6-methoxyphenol + 2 ATP + 3 H2O + NAD+ -> 2-Octaprenyl-6-methoxy-1,4-benzoquinol + 2 ADP + 3 H+ + NADH + 2 phosphate  (cytosol)

11. 2-Octaprenyl-6-methoxy-benzoquinol methylase (OMBZLM), EC 2.1.1.201
   2-Octaprenyl-6-methoxy-1,4-benzoquinol + S-Adenosyl-L-methionine -> 2-Octaprenyl-3-methyl-6-methoxy- 1,4-benzoquinol + S-Adenosyl-L-homocysteine + H+  (cytosol)

12. 2-Octaprenyl-3-methyl-6-methoxy-1,4-benzoquinol hydroxylase (anaerobic) (OMMBLHX3), EC 1.14.13.-
   2-Octaprenyl-3-methyl-6-methoxy- 1,4-benzoquinol + 2 ATP + 3 H2O + NAD+ -> 2-Octaprenyl-3-methyl-5-hydroxy-6-methoxy-1,4-benzoquinol + 2 ADP + 3 H+ + NADH + 2 phosphate  (cytosol)

13. 4-hydroxybenzoate:pyruvate ligase, reversible (4HPL)
   4-hydroxybenzoate + Pyruvate <-> chorismate  (cytosol)

14. Hydroxybenzoate octaprenyltransferase (HBZOPT), EC 2.5.1.39
   4-hydroxybenzoate + all-trans-Octaprenyl diphosphate -> 3-Octaprenyl-4-hydroxybenzoate + Diphosphate  (cytosol)
   Genes: RLEG19_RS0118975 or RLEG19_RS0104325

15. Octaprenyl-hydroxybenzoate decarboxylase (OPHBDC), EC 4.1.1.-
   3-Octaprenyl-4-hydroxybenzoate + H+ -> 2-Octaprenylphenol + CO2  (cytosol)
   Genes: RLEG19_RS0112360 or RLEG19_RS0112365

16. R04987 (NOPHMO), EC 1.14.13.-
   2-Octaprenylphenol + H+ + NADPH + O2 -> 2-Octaprenyl-6-hydroxyphenol + H2O + NADP+  (cytosol)
   Genes: RLEG19_RS0115775

17. 2-Octaprenylphenol hydroxylase (anaerobic) (OPHHX3)
   2-Octaprenylphenol + 2 ATP + 3 H2O + NAD+ -> 2-Octaprenyl-6-hydroxyphenol + 2 ADP + 3 H+ + NADH + 2 phosphate  (cytosol)

Genes: RLEG19_RS0104340, RLEG19_RS0112905, RLEG19_RS0100545, RLEG19_RS0111240, RLEG19_RS0118975, RLEG19_RS0104325, RLEG19_RS0115775, RLEG19_RS0112360, RLEG19_RS0112365